One subsystem of lane122s000517_bin.1.p (franciscozorrilla/soil_auxo), a genome-scale metabolic model of an organism or community that the file does not name: 24 reactions and 20 genes.
The model file names no subsystems; reactions are grouped by the subsystem or pathway that their identifiers have in BiGG, VMH, KEGG or MetaCyc, so a group may be only a fragment of its pathway.

1. Acyl-[acyl-carrier-protein] synthetase  (n-C14:1), EC 6.2.1.20
   Acyl carrier protein + ATP + Tetradecenoate (n-C14:1) → AMP + Diphosphate + Cis-tetradec-7-enoyl-[acyl-carrier protein] (n-C14:1)  (cytosol)
   Genes: NODE_1_length_871958_cov_52_655330_641

2. D-alanine-D-alanine ligase (reversible), EC 6.3.2.4
   2 D-Alanine + ATP ⇌ ADP + D-Alanyl-D-alanine + H+ + Phosphate  (cytosol)
   Genes: NODE_11_length_80901_cov_61_974228_21

3. UDP-N-acetylmuramoyl-L-alanyl-D-glutamyl-meso-2,6-diaminopimeloyl-D-alanyl-D-alanine synthetase, EC 6.3.2.10
   D-Alanyl-D-alanine + ATP + UDP-N-acetylmuramoyl-L-alanyl-D-gamma-glutamyl-meso-2,6-diaminopimelate → ADP + H+ + Phosphate + UDP-N-acetylmuramoyl-L-alanyl-D-glutamyl-meso-2,6-diaminopimeloyl-D-alanyl-D-alanine  (cytosol)
   Genes: NODE_11_length_80901_cov_61_974228_22

4. Phospho-N-acetylmuramoyl-pentapeptide-transferase (meso-2,6-diaminopimelate), EC 2.7.8.13
   Undecaprenyl phosphate + UDP-N-acetylmuramoyl-L-alanyl-D-glutamyl-meso-2,6-diaminopimeloyl-D-alanyl-D-alanine → Undecaprenyl-diphospho-N-acetylmuramoyl-L-alanyl-D-glutamyl-meso-2,6-diaminopimeloyl-D-alanyl-D-alanine + UMP  (cytosol)
   Genes: NODE_1_length_871958_cov_52_655330_563

5. UDP-N-acetylglucosamine-N-acetylmuramyl-(pentapeptide)pyrophosphoryl-undecaprenol N-acetylglucosamine transferase, EC 2.4.1.227
   UDP-N-acetyl-D-glucosamine + Undecaprenyl-diphospho-N-acetylmuramoyl-L-alanyl-D-glutamyl-meso-2,6-diaminopimeloyl-D-alanyl-D-alanine → H+ + Undecaprenyl-diphospho-N-acetylmuramoyl-(N-acetylglucosamine)-L-ala-D-glu-meso-2,6-diaminopimeloyl-D-ala-D-ala + UDP  (cytosol)
   Genes: NODE_1_length_871958_cov_52_655330_566

6. Fatty-acid-CoA thioesterase (dodecanoate), EC 3.1.2.2
   Dodecanoyl-CoA (n-C12:0CoA) + H2O → CoA + Dodecanoate (n-C12:0) + H+  (cytosol)

7. Acyl-[acyl-carrier-protein] synthetase  (n-C12:0), EC 6.2.1.
   Acyl carrier protein + ATP + Dodecanoate (n-C12:0) → AMP + Dodecanoyl-ACP (n-C12:0ACP) + Diphosphate  (cytosol)
   Genes: NODE_1_length_871958_cov_52_655330_641

8. Fatty-acid-CoA thioesterase (tetradecanoate), EC 3.1.2.2
   H2O + Tetradecanoyl-CoA (n-C14:0CoA) → CoA + H+ + Tetradecanoate (n-C14:0)  (cytosol)
   Genes: NODE_1_length_871958_cov_52_655330_351

9. Fatty-acid-CoA thioesterase (hexadecanoate), EC 3.1.2.2, 3.1.2.22
   H2O + Palmitoyl-CoA (n-C16:0CoA) → CoA + H+ + Hexadecanoate (n-C16:0)  (cytosol)
   Genes: NODE_1_length_871958_cov_52_655330_351

10. Fatty-acid-CoA thioesterase (hexadecenoate)
   H2O + Hexadecenoyl-CoA (n-C16:1CoA) → CoA + H+ + Hexadecenoate (n-C16:1)  (cytosol)
   Genes: NODE_1_length_871958_cov_52_655330_351

11. Acyl-[acyl-carrier-protein] synthetase  (n-C16:1)
   Acyl carrier protein + ATP + Hexadecenoate (n-C16:1) → AMP + Cis-hexadec-9-enoyl-[acyl-carrier protein] (n-C16:1) + Diphosphate  (cytosol)
   Genes: NODE_1_length_871958_cov_52_655330_641

12. Glucosamine-1-phosphate N-acetyltransferase, EC 2.3.1.157, 2.3.1.4
   Acetyl-CoA + D-Glucosamine 1-phosphate → N-Acetyl-D-glucosamine 1-phosphate + CoA + H+  (cytosol)
   Genes: NODE_13_length_55288_cov_68_419210_27

13. UDP-N-acetylglucosamine diphosphorylase, EC 2.7.7.23
   N-Acetyl-D-glucosamine 1-phosphate + H+ + UTP → Diphosphate + UDP-N-acetyl-D-glucosamine  (cytosol)
   Genes: NODE_13_length_55288_cov_68_419210_27

14. UDP-N-acetylglucosamine 1-carboxyvinyltransferase, EC 2.5.1.7
   Phosphoenolpyruvate + UDP-N-acetyl-D-glucosamine → Phosphate + UDP-N-acetyl-3-O-(1-carboxyvinyl)-D-glucosamine  (cytosol)
   Genes: NODE_2_length_853550_cov_63_413624_551 or NODE_2_length_853550_cov_63_413624_583

15. UDP-N-acetylenolpyruvoylglucosamine reductase, EC 1.3.1.98
   H+ + NADPH + UDP-N-acetyl-3-O-(1-carboxyvinyl)-D-glucosamine → NADP+ + UDP-N-acetylmuramate  (cytosol)
   Genes: NODE_1_length_871958_cov_52_655330_567

16. UDP-N-acetylmuramoyl-L-alanine synthetase, EC 6.3.2.8
   L-Alanine + ATP + UDP-N-acetylmuramate → ADP + H+ + Phosphate + UDP-N-acetylmuramoyl-L-alanine  (cytosol)
   Genes: NODE_9_length_105976_cov_59_640724_15

17. UDP-N-acetylmuramoyl-L-alanyl-D-glutamate synthetase, EC 6.3.2.9
   ATP + D-Glutamate + UDP-N-acetylmuramoyl-L-alanine → ADP + H+ + Phosphate + UDP-N-acetylmuramoyl-L-alanyl-D-glutamate  (cytosol)
   Genes: NODE_1_length_871958_cov_52_655330_564

18. UDP-N-acetylmuramoyl-L-alanyl-D-glutamyl-meso-2,6-diaminopimelate synthetase, EC 6.3.2.13
   Meso-2,6-Diaminoheptanedioate + ATP + UDP-N-acetylmuramoyl-L-alanyl-D-glutamate → ADP + H+ + Phosphate + UDP-N-acetylmuramoyl-L-alanyl-D-gamma-glutamyl-meso-2,6-diaminopimelate  (cytosol)
   Genes: NODE_1_length_871958_cov_52_655330_562

19. UTP-glucose-1-phosphate uridylyltransferase (irreversible), EC 2.7.7.64, 2.7.7.9
   D-Glucose 1-phosphate + H+ + UTP → Diphosphate + UDPglucose  (cytosol)
   Genes: NODE_2_length_853550_cov_63_413624_457

20. Glutamine-fructose-6-phosphate transaminase, EC 2.6.1.16
   D-Fructose 6-phosphate + L-Glutamine → D-Glucosamine 6-phosphate + L-Glutamate  (cytosol)
   Genes: NODE_4_length_205768_cov_65_666169_17

21. Phosphoglucosamine mutase, EC 5.4.2.10
   D-Glucosamine 1-phosphate ⇌ D-Glucosamine 6-phosphate  (cytosol)
   Genes: NODE_4_length_205768_cov_65_666169_16

22. Glutamate racemase, EC 5.1.1.3
   D-Glutamate ⇌ L-Glutamate  (cytosol)
   Genes: NODE_3_length_725817_cov_52_494282_758

23. Myo-inositol 1-phosphatase, EC 3.1.3.25
   H2O + 1D-myo-Inositol 1-phosphate → Myo-Inositol + Phosphate  (cytosol)
   Genes: NODE_1_length_871958_cov_52_655330_516

24. Undecaprenyl-diphosphatase
   H2O + Undecaprenyl diphosphate → H+ + Phosphate + Undecaprenyl phosphate  (cytosol)
   Genes: NODE_2_length_853550_cov_63_413624_525 or NODE_2_length_853550_cov_63_413624_59

Subsystem: Cell Envelope Biosynthesis